One subsystem of Model Exported from COBRA Toolbox (emilpaulitz/PCM), a genome-scale metabolic model of Arabidopsis thaliana: 3 reactions and 4 genes.

- beta-D-glucose 6-phosphate <-> Glucose 1-phosphate in the chloroplast. Phosphoglucomutase (EC 5.4.2.2), encoded by LOC116247917 or lcl_NC_045139.1_prot_XP_031476228.1_3477 or lcl_NC_045139.1_prot_XP_049931925.1_3478 or lcl_NC_045145.1_prot_XP_031491386.1_1423.
- 2 H+, proton + Glucose 1-phosphate <-> D-Glucose 6-phosphate in the chloroplast. alpha-D-glucose 1,6-phosphomutase (EC 5.4.2.2), encoded by LOC116247917 or lcl_NC_045139.1_prot_XP_031476228.1_3477 or lcl_NC_045139.1_prot_XP_049931925.1_3478.
- H2O, water + D-Glucono-1,5-lactone -> D-Gluconic acid in the chloroplast. D-glucono-1,5-lactone lactonohydrolase (EC 3.1.1.17), no gene assigned. Evidence and GPR from Uniprot or BRENDA

Subsystem: MetaCyc:glucose and glucose-1-phosphate degradation